One subsystem of all_models_refined (auz107/DS_Lab), a genome-scale metabolic model of Plasmodium falciparum: 4 reactions and 3 genes.

1. ribonucleoside-diphosphate_reductase, EC 1.17.4.1
   ADP + Reduced_thioredoxin → dADP + H2O + Oxidized_thioredoxin  (cytosol)
   Genes: (PF10_0154) or (PF14_0053) or (PF14_0352)

2. ribonucleoside-diphosphate_reductase, EC 1.17.4.1
   GDP + Reduced_thioredoxin → dGDP + H2O + Oxidized_thioredoxin  (cytosol)
   Genes: (PF10_0154) or (PF14_0053) or (PF14_0352)

3. ribonucleoside-diphosphate_reductase, EC 1.17.4.1
   CDP + Reduced_thioredoxin → dCDP + H2O + Oxidized_thioredoxin  (cytosol)
   Genes: (PF10_0154) or (PF14_0053) or (PF14_0352)

4. ribonucleoside-diphosphate_reductase, EC 1.17.4.1
   Reduced_thioredoxin + UDP → dUDP + H2O + Oxidized_thioredoxin  (cytosol)
   Genes: (PF10_0154) or (PF14_0053) or (PF14_0352)

Subsystem: Nucleotides_PyrimidineMetabolism ; Nucleotides_PurineMetabolism ; Redox_RedoxMetabolism